Cardiolipin Biosynthesis CL(14:0/16:0/16:1(9Z)/20:3(11Z,14Z,17Z)) (SMP0199717, PW201410)

Organism: Homo sapiens
Category: Metabolic

Description
Cardiolipin (CL) is an important component of the inner mitochondrial membrane where it constitutes about 20% of the total lipid composition. It is essential for the optimal function of numerous enzymes that are involved in mitochondrial energy metabolism (Wikipedia). Cardiolipin biosynthesis occurs mainly in the mitochondria, but there also exists an alternative synthesis route for CDP-diacylglycerol that takes place in the endoplasmic reticulum. This second route may supplement this pathway. All membrane-localized enzymes are coloured dark green in the image. First, dihydroxyacetone phosphate (or glycerone phosphate) from glycolysis is used by the cytosolic enzyme glycerol-3-phosphate dehydrogenase [NAD(+)] to synthesize sn-glycerol 3-phosphate. Second, the mitochondrial outer membrane enzyme glycerol-3-phosphate acyltransferase esterifies an acyl-group to the sn-1 position of sn-glycerol 3-phosphate to form 1-acyl-sn-glycerol 3-phosphate (lysophosphatidic acid or LPA). Third, the enzyme 1-acyl-sn-glycerol-3-phosphate acyltransferase converts LPA into phosphatidic acid (PA or 1,2-diacyl-sn-glycerol 3-phosphate) by esterifying an acyl-group to the sn-2 position of the glycerol backbone. PA is then transferred to the inner mitochondrial membrane to continue cardiolipin synthesis. Fourth, magnesium-dependent phosphatidate cytidylyltransferase catalyzes the conversion of PA into CDP-diacylglycerol. Fifth, CDP-diacylglycerol--glycerol-3-phosphate 3-phosphatidyltransferase synthesizes phosphatidylglycerophosphate (PGP). Sixth, phosphatidylglycerophosphatase and protein-tyrosine phosphatase dephosphorylates PGP to form phosphatidylglycerol (PG). Last, cardiolipin synthase catalyzes the synthesis of cardiolipin by transferring a phosphatidyl group from a second CDP-diacylglycerol to PG. It requires a divalent metal cation cofactor.

Proteins
Glycerol-3-phosphate dehydrogenase [NAD(+)], cytoplasmic (GPD1, P21695); 1-Acyl-sn-glycerol-3-phosphate acyltransferase epsilon (AGPAT5, Q9NUQ2); Phosphatidate cytidylyltransferase 2 (CDS2, O95674); CDP-diacylglycerol--glycerol-3-phosphate 3-phosphatidyltransferase, mitochondrial (PGS1, Q32NB8); Phosphatidylglycerophosphatase and protein-tyrosine phosphatase 1 (PTPMT1, Q8WUK0); Cardiolipin synthase (CRLS1, Q9UJA2); Glycerol-3-phosphate acyltransferase

Genes in the diagram
GPAM

Metabolites
CDP-DG(14:0/16:0); Coenzyme A; Cytidine monophosphate; Cytidine triphosphate; Dihydroxyacetone phosphate; Glycerol 3-phosphate; Hydrogen Ion; LysoPA(14:0/0:0); NAD; NADH; PA(14:0/16:0); PG(16:0/16:0); PGP(14:0/16:0); Phosphate; Pyrophosphate; Tetradecanoyl-CoA ; Water

Reactions among these elements
1. Dihydroxyacetone phosphate + NADH => Glycerol 3-phosphate + NAD; enzyme: Glycerol-3-phosphate dehydrogenase [NAD(+)], cytoplasmic (GPD1)
2. CDP-DG(14:0/16:0) + Glycerol 3-phosphate => PGP(14:0/16:0) + Cytidine monophosphate; enzyme: CDP-diacylglycerol--glycerol-3-phosphate 3-phosphatidyltransferase, mitochondrial
3. Tetradecanoyl-CoA  + Glycerol 3-phosphate => Coenzyme A + LysoPA(14:0/0:0); enzyme: Glycerol-3-phosphate acyltransferase (GPAM), glycerol-3-phosphate acyltransferase

References
PMID 16678169, PMID 21173190, PMID 22409430, PMID 18238778, PMID 24549054, PMID 7772607, PMID 14702039, PMID 17974005